One subsystem of AGORA2 Cronobacter sakazakii 680, a genome-scale metabolic model of Cronobacter sakazakii 680, version 2.01: 4 reactions and 2 genes.

1. Coniferyl aldehyde:NADP oxidoreductase
   Coniferaldehyde + H2O + NADP+ <=> Ferulate + 2 H+ + NADPH  (cytosol)
   Genes: BN126_RS11645 or WP_029039144.1

2. Coniferyl aldehyde:NAD oxidoreductase
   Coniferaldehyde + H2O + NAD+ <=> Ferulate + 2 H+ + NADH  (cytosol)
   Genes: BN126_RS11645 or WP_029039144.1

3. sinapoyl aldehyde:NADP oxidoreductase
   H2O + NADP+ + Sinapaldehyde <=> 2 H+ + NADPH + Sinapate  (cytosol)
   Genes: WP_029039144.1 or BN126_RS11645

4. sinapoyl aldehyde:NAD oxidoreductase
   H2O + NAD+ + Sinapaldehyde <=> 2 H+ + NADH + Sinapate  (cytosol)
   Genes: BN126_RS11645 or WP_029039144.1

Genes: BN126_RS11645, WP_029039144.1

Subsystem: Phenylpropanoid biosynthesis